tarmodel_candida (hongzhonglu/AlphaGEM): Fatty acid elongation
Organism: an organism or community that the file does not name
3 reactions and 7 genes.
The model file names no subsystems; reactions are grouped by the subsystem or pathway that their identifiers have in BiGG, VMH, KEGG or MetaCyc, so a group may be only a fragment of its pathway.

1. acetyl-CoA C-acyltransferase (decanoyl-CoA), EC 2.3.1.16
   3-oxolauroyl-CoA + coenzyme A => acetyl-CoA + decanoyl-CoA  (compartment p)
   Genes: Q5AJ90 or Q5AD21 or A0A1D8PRL6
   KEGG R04742; MetaNetX MNXR95200

2. B-hydroxyacyl-CoA dehydratase (trans-tetradec-2-enoyl-CoA), EC 4.2.1.134
   (S)-3-hydroxytetradecanoyl-CoA <=> H2O + trans-tetradec-2-enoyl-CoA  (erm)
   Genes: Q59QN4 or G1UB68 or G1UB62
   Evidence: PMID 22345606
   KEGG R04740; MetaNetX MNXR97891

3. trans-2-enoyl-CoA reductase (n-C14:0CoA), EC 1.3.1.93
   H+ + NADPH + trans-tetradec-2-enoyl-CoA => myristoyl-CoA + NADP(+)  (erm)
   Genes: A0A1D8PCD8
   Evidence: PMID 22345606
   KEGG R03989; MetaNetX MNXR95374

Genes: Q5AJ90, Q5AD21, A0A1D8PRL6, Q59QN4, G1UB68, G1UB62, A0A1D8PCD8